A KEGG organism pathway
Organism: Bordetella bronchiseptica 253 (Prokaryotes > Bacteria > Betaproteobacteria > Bordetella)
The steps and any description are KEGG's general ones. This genome's genes are matched to them by orthology.

Reaction sequence 1:
Step 1: Pyruvate => (S)-2-Acetolactate. (S)-2-Acetolactate + CO2 <=> 2 Pyruvate (R00226, EC 2.2.1.6). Catalysed by acetolactate synthase I/II/III large subunit: ilvG (BN112_0465), ilvB (BN112_0936), ilvG (BN112_2032), BN112_2035, BN112_2244, BN112_2520, BN112_2692, ilvB (BN112_3065), BN112_3077, BN112_3458, ilvI (BN112_4528), BN112_4593; acetolactate synthase I/III small subunit: ilvH (BN112_4529).
Step 2: (S)-2-Acetolactate <=> 3-Hydroxy-3-methyl-2-oxobutanoic acid (R05071, EC 1.1.1.86). Catalysed by ketol-acid reductoisomerase: ilvC (BN112_4530).
Step 3: 3-Hydroxy-3-methyl-2-oxobutanoic acid => (R)-2,3-Dihydroxy-3-methylbutanoate. (R)-2,3-Dihydroxy-3-methylbutanoate + NADP+ <=> 3-Hydroxy-3-methyl-2-oxobutanoic acid + NADPH + H+ (R04440, EC 1.1.1.86). Catalysed by ketol-acid reductoisomerase: ilvC.
  Alternative to steps 2-3: (S)-2-Acetolactate => (R)-2,3-Dihydroxy-3-methylbutanoate. (R)-2,3-Dihydroxy-3-methylbutanoate + NADP+ <=> (S)-2-Acetolactate + NADPH + H+ (R04439, EC 1.1.1.86). Catalysed by ketol-acid reductoisomerase: ilvC.
Step 4: (R)-2,3-Dihydroxy-3-methylbutanoate => 3-Methyl-2-oxobutanoic acid. (R)-2,3-Dihydroxy-3-methylbutanoate <=> 3-Methyl-2-oxobutanoic acid + H2O (R04441, EC 4.2.1.9). Catalysed by dihydroxy-acid dehydratase: ilvD (BN112_0271), ilvD (BN112_2982), ilvD (BN112_4199).
Step 5: 3-Methyl-2-oxobutanoic acid <=> L-Valine. L-Valine + 2-Oxoglutarate <=> 3-Methyl-2-oxobutanoic acid + L-Glutamate (R01214, EC 2.6.1.42). Catalysed by branched-chain amino acid aminotransferase: ilvE (BN112_4417), BN112_4623.
Step 6: New starting compound: 2-Oxobutanoate => (S)-2-Aceto-2-hydroxybutanoate. Pyruvate + 2-Oxobutanoate <=> (S)-2-Aceto-2-hydroxybutanoate + CO2 (R08648, EC 2.2.1.6). Catalysed by acetolactate synthase I/II/III large subunit: ilvG, ilvB, BN112_2035, BN112_2244, BN112_2520, BN112_2692, BN112_3077, BN112_3458, ilvI, BN112_4593; acetolactate synthase I/III small subunit: ilvH.
Step 7: (S)-2-Aceto-2-hydroxybutanoate <=> (R)-3-Hydroxy-3-methyl-2-oxopentanoate (R05069, EC 1.1.1.86). Catalysed by ketol-acid reductoisomerase: ilvC.
Step 8: (R)-3-Hydroxy-3-methyl-2-oxopentanoate => (R)-2,3-Dihydroxy-3-methylpentanoate. (R)-2,3-Dihydroxy-3-methylpentanoate + NADP+ <=> (R)-3-Hydroxy-3-methyl-2-oxopentanoate + NADPH + H+ (R05068, EC 1.1.1.86). Catalysed by ketol-acid reductoisomerase: ilvC.
Step 9: (R)-2,3-Dihydroxy-3-methylpentanoate => (S)-3-Methyl-2-oxopentanoic acid. (R)-2,3-Dihydroxy-3-methylpentanoate <=> (S)-3-Methyl-2-oxopentanoic acid + H2O (R05070, EC 4.2.1.9). Catalysed by dihydroxy-acid dehydratase: ilvD.
Step 10: (S)-3-Methyl-2-oxopentanoic acid <=> L-Isoleucine. L-Isoleucine + 2-Oxoglutarate <=> (S)-3-Methyl-2-oxopentanoic acid + L-Glutamate (R02199, EC 2.6.1.42). Catalysed by branched-chain amino acid aminotransferase: ilvE, BN112_4623.

Reaction sequence 2:
Step 1: L-Aspartate => 4-Phospho-L-aspartate. ATP + L-Aspartate <=> ADP + 4-Phospho-L-aspartate (R00480, EC 2.7.2.4). Catalysed by aspartate kinase: ask (BN112_1776).
Step 2: 4-Phospho-L-aspartate => L-Aspartate 4-semialdehyde. L-Aspartate 4-semialdehyde + Orthophosphate + NADP+ <=> 4-Phospho-L-aspartate + NADPH + H+ (R02291, EC 1.2.1.11). Catalysed by aspartate-semialdehyde dehydrogenase: asd (BN112_1384).
Step 3: L-Aspartate 4-semialdehyde => (2S,4S)-4-Hydroxy-2,3,4,5-tetrahydrodipicolinate. L-Aspartate 4-semialdehyde + Pyruvate <=> (2S,4S)-4-Hydroxy-2,3,4,5-tetrahydrodipicolinate + H2O (R10147, EC 4.3.3.7). Catalysed by 4-hydroxy-tetrahydrodipicolinate synthase: BN112_0872, dapA (BN112_1802), dapA (BN112_2342), dapA (BN112_2749), BN112_3310, BN112_3702.
Step 4: (2S,4S)-4-Hydroxy-2,3,4,5-tetrahydrodipicolinate => 2,3,4,5-Tetrahydrodipicolinate. 2,3,4,5-Tetrahydrodipicolinate + NAD+ + H2O <=> (2S,4S)-4-Hydroxy-2,3,4,5-tetrahydrodipicolinate + NADH + H+ (R04198, EC 1.17.1.8). Catalysed by 4-hydroxy-tetrahydrodipicolinate reductase: dapB (BN112_4472). Alternatively: 2,3,4,5-Tetrahydrodipicolinate + NADP+ + H2O <=> (2S,4S)-4-Hydroxy-2,3,4,5-tetrahydrodipicolinate + NADPH + H+ (R04199, EC 1.17.1.8). Catalysed by 4-hydroxy-tetrahydrodipicolinate reductase: dapB.
Step 5: 2,3,4,5-Tetrahydrodipicolinate => N-Succinyl-2-L-amino-6-oxoheptanedioate. Succinyl-CoA + 2,3,4,5-Tetrahydrodipicolinate + H2O <=> CoA + N-Succinyl-2-L-amino-6-oxoheptanedioate (R04365, EC 2.3.1.117). Catalysed by 2,3,4,5-tetrahydropyridine-2,6-dicarboxylate N-succinyltransferase: dapD (BN112_1334).
Step 6: N-Succinyl-2-L-amino-6-oxoheptanedioate => N-Succinyl-LL-2,6-diaminoheptanedioate. N-Succinyl-LL-2,6-diaminoheptanedioate + 2-Oxoglutarate <=> N-Succinyl-2-L-amino-6-oxoheptanedioate + L-Glutamate (R04475, EC 2.6.1.17). Catalysed by acetylornithine/N-succinyldiaminopimelate aminotransferase: argD (BN112_1527), argM (BN112_3474); N-succinyldiaminopimelate aminotransferase: dapC (BN112_1333).
Step 7: N-Succinyl-LL-2,6-diaminoheptanedioate => LL-2,6-Diaminoheptanedioate. N-Succinyl-LL-2,6-diaminoheptanedioate + H2O <=> Succinate + LL-2,6-Diaminoheptanedioate (R02734, EC 3.5.1.18). Catalysed by succinyl-diaminopimelate desuccinylase: BN112_0186, dapE (BN112_1335).
Step 8: LL-2,6-Diaminoheptanedioate <=> meso-2,6-Diaminoheptanedioate (R02735, EC 5.1.1.7). Catalysed by diaminopimelate epimerase: dapF (BN112_3222).
Step 9: meso-2,6-Diaminoheptanedioate => L-Lysine. meso-2,6-Diaminoheptanedioate <=> L-Lysine + CO2 (R00451, EC 4.1.1.20). Catalysed by diaminopimelate decarboxylase: lysA (BN112_3344).

Reaction sequence 3:
Step 1: Phosphoenolpyruvate + D-Erythrose 4-phosphate => 2-Dehydro-3-deoxy-D-arabino-heptonate 7-phosphate. Phosphoenolpyruvate + D-Erythrose 4-phosphate + H2O <=> 2-Dehydro-3-deoxy-D-arabino-heptonate 7-phosphate + Orthophosphate (R01826, EC 2.5.1.54). Catalysed by 3-deoxy-7-phosphoheptulonate synthase: aroG (BN112_0247), aroG (BN112_1580).
Step 2: 2-Dehydro-3-deoxy-D-arabino-heptonate 7-phosphate => 3-Dehydroquinate. 2-Dehydro-3-deoxy-D-arabino-heptonate 7-phosphate <=> 3-Dehydroquinate + Orthophosphate (R03083, EC 4.2.3.4). Catalysed by 3-dehydroquinate synthase: aroB (BN112_3340).
Step 3: 3-Dehydroquinate => 3-Dehydroshikimate. 3-Dehydroquinate <=> 3-Dehydroshikimate + H2O (R03084, EC 4.2.1.10). Catalysed by 3-dehydroquinate dehydratase II: aroQ (BN112_4031).
Step 4: 3-Dehydroshikimate => Shikimate. Shikimate + NADP+ <=> 3-Dehydroshikimate + NADPH + H+ (R02413, EC 1.1.1.25). Catalysed by shikimate dehydrogenase: aroE (BN112_4025).
Step 5: Shikimate => Shikimate 3-phosphate. ATP + Shikimate <=> ADP + Shikimate 3-phosphate (R02412, EC 2.7.1.71). Catalysed by shikimate kinase: aroK (BN112_3341).
Step 6: Shikimate 3-phosphate => 5-O-(1-Carboxyvinyl)-3-phosphoshikimate. Phosphoenolpyruvate + Shikimate 3-phosphate <=> Orthophosphate + 5-O-(1-Carboxyvinyl)-3-phosphoshikimate (R03460, EC 2.5.1.19). Catalysed by 3-phosphoshikimate 1-carboxyvinyltransferase: aroA (BN112_1273).
Step 7: 5-O-(1-Carboxyvinyl)-3-phosphoshikimate => Chorismate. 5-O-(1-Carboxyvinyl)-3-phosphoshikimate <=> Chorismate + Orthophosphate (R01714, EC 4.2.3.5). Catalysed by chorismate synthase: aroC (BN112_1406).

Reaction sequence 4 (genes listed for only part of it):
Step 1: 5-Phospho-alpha-D-ribose 1-diphosphate => 1-(5-Phospho-D-ribosyl)-ATP. 1-(5-Phospho-D-ribosyl)-ATP + Diphosphate <=> ATP + 5-Phospho-alpha-D-ribose 1-diphosphate (R01071, EC 2.4.2.17). Catalysed by ATP phosphoribosyltransferase: hisG (BN112_3577); ATP phosphoribosyltransferase regulatory subunit: BN112_0968.
Step 2: 1-(5-Phospho-D-ribosyl)-ATP => Phosphoribosyl-AMP. 1-(5-Phospho-D-ribosyl)-ATP + H2O <=> Phosphoribosyl-AMP + Diphosphate (R04035, EC 3.6.1.31). Catalysed by phosphoribosyl-ATP pyrophosphohydrolase: hisE (BN112_3569).
Step 3: Phosphoribosyl-AMP => 5-(5-Phospho-D-ribosylaminoformimino)-1-(5-phosphoribosyl)-imidazole-4-carboxamide. Phosphoribosyl-AMP + H2O <=> 5-(5-Phospho-D-ribosylaminoformimino)-1-(5-phosphoribosyl)-imidazole-4-carboxamide (R04037, EC 3.5.4.19). Catalysed by phosphoribosyl-AMP cyclohydrolase: hisI (BN112_3570).
Step 4: 5-(5-Phospho-D-ribosylaminoformimino)-1-(5-phosphoribosyl)-imidazole-4-carboxamide <=> N-(5'-Phospho-D-1'-ribulosylformimino)-5-amino-1-(5''-phospho-D-ribosyl)-4-imidazolecarboxamide (R04640, EC 5.3.1.16). Catalysed by phosphoribosylformimino-5-aminoimidazole carboxamide ribotide isomerase: hisA (BN112_3572).
Step 5: N-(5'-Phospho-D-1'-ribulosylformimino)-5-amino-1-(5''-phospho-D-ribosyl)-4-imidazolecarboxamide => D-erythro-1-(Imidazol-4-yl)glycerol 3-phosphate. N-(5'-Phospho-D-1'-ribulosylformimino)-5-amino-1-(5''-phospho-D-ribosyl)-4-imidazolecarboxamide + L-Glutamine <=> D-erythro-1-(Imidazol-4-yl)glycerol 3-phosphate + 1-(5'-Phosphoribosyl)-5-amino-4-imidazolecarboxamide + L-Glutamate (R04558, EC 4.3.2.10). Catalysed by imidazole glycerol-phosphate synthase subunit HisF: hisF (BN112_3571); imidazole glycerol-phosphate synthase subunit HisH: hisH (BN112_3573).
Step 6: D-erythro-1-(Imidazol-4-yl)glycerol 3-phosphate => 3-(Imidazol-4-yl)-2-oxopropyl phosphate. D-erythro-1-(Imidazol-4-yl)glycerol 3-phosphate <=> 3-(Imidazol-4-yl)-2-oxopropyl phosphate + H2O (R03457, EC 4.2.1.19). Catalysed by imidazoleglycerol-phosphate dehydratase: hisB (BN112_3574).
Step 7: 3-(Imidazol-4-yl)-2-oxopropyl phosphate => L-Histidinol phosphate. L-Histidinol phosphate + 2-Oxoglutarate <=> 3-(Imidazol-4-yl)-2-oxopropyl phosphate + L-Glutamate (R03243, EC 2.6.1.9). Catalysed by histidinol-phosphate aminotransferase: hisC (BN112_0973), hisC (BN112_3575).
Step 8: L-Histidinol phosphate => L-Histidinol. Reaction R03013. No gene is listed for this step.
Step 9: L-Histidinol => L-Histidinal. L-Histidinol + NAD+ <=> L-Histidinal + NADH + H+ (R03012, EC 1.1.1.23). Catalysed by histidinol dehydrogenase: hisD (BN112_3576).
Step 10: L-Histidinal => L-Histidine. L-Histidinal + H2O + NAD+ <=> L-Histidine + NADH + H+ (R01163, EC 1.1.1.23). Catalysed by histidinol dehydrogenase: hisD.

Reaction sequence 5:
Step 1: Chorismate => Anthranilate. Chorismate + Ammonia <=> Anthranilate + Pyruvate + H2O (R00985, EC 4.1.3.27). Catalysed by anthranilate synthase component I: trpE (BN112_3797); anthranilate synthase component II: trpG (BN112_3796). Alternatively: Chorismate + L-Glutamine <=> Anthranilate + Pyruvate + L-Glutamate (R00986, EC 4.1.3.27). Catalysed by anthranilate synthase component I: trpE; anthranilate synthase component II: trpG.
Step 2: Anthranilate => N-(5-Phospho-D-ribosyl)anthranilate. N-(5-Phospho-D-ribosyl)anthranilate + Diphosphate <=> Anthranilate + 5-Phospho-alpha-D-ribose 1-diphosphate (R01073, EC 2.4.2.18). Catalysed by anthranilate phosphoribosyltransferase: trpD (BN112_3795).
Step 3: N-(5-Phospho-D-ribosyl)anthranilate <=> 1-(2-Carboxyphenylamino)-1-deoxy-D-ribulose 5-phosphate (R03509, EC 5.3.1.24). Catalysed by phosphoribosylanthranilate isomerase: trpF (BN112_1378).
Step 4: 1-(2-Carboxyphenylamino)-1-deoxy-D-ribulose 5-phosphate => Indoleglycerol phosphate. 1-(2-Carboxyphenylamino)-1-deoxy-D-ribulose 5-phosphate <=> Indoleglycerol phosphate + CO2 + H2O (R03508, EC 4.1.1.48). Catalysed by indole-3-glycerol phosphate synthase: trpC (BN112_3794).
Step 5: Indoleglycerol phosphate => L-Tryptophan. L-Serine + Indoleglycerol phosphate <=> L-Tryptophan + D-Glyceraldehyde 3-phosphate + H2O (R02722, EC 4.2.1.20). Catalysed by tryptophan synthase alpha chain: trpA (BN112_4642); tryptophan synthase beta chain: trpB (BN112_4641).

Reaction sequence 6:
Step 1: L-Glutamate => N-Acetyl-L-glutamate. Acetyl-CoA + L-Glutamate <=> CoA + N-Acetyl-L-glutamate (R00259, EC 2.3.1.1). Catalysed by glutamate N-acetyltransferase / amino-acid N-acetyltransferase: argJ (BN112_3996); amino-acid N-acetyltransferase: argA (BN112_1207); N-acetylglutamate synthase: BN112_3408.
Step 2: N-Acetyl-L-glutamate => N-Acetyl-L-glutamate 5-phosphate. ATP + N-Acetyl-L-glutamate <=> ADP + N-Acetyl-L-glutamate 5-phosphate (R02649, EC 2.7.2.8). Catalysed by acetylglutamate kinase: argB (BN112_3902).
Step 3: N-Acetyl-L-glutamate 5-phosphate => N-Acetyl-L-glutamate 5-semialdehyde. N-Acetyl-L-glutamate 5-semialdehyde + Orthophosphate + NADP+ <=> N-Acetyl-L-glutamate 5-phosphate + NADPH + H+ (R03443, EC 1.2.1.38). Catalysed by N-acetyl-gamma-glutamyl-phosphate reductase: argC (BN112_4067).
Step 4: N-Acetyl-L-glutamate 5-semialdehyde => N-Acetylornithine. N-Acetylornithine + 2-Oxoglutarate <=> N-Acetyl-L-glutamate 5-semialdehyde + L-Glutamate (R02283, EC 2.6.1.11). Catalysed by acetylornithine/N-succinyldiaminopimelate aminotransferase: argD, argM.
Step 5: N-Acetylornithine => L-Ornithine. N-Acetylornithine + H2O <=> Acetate + L-Ornithine (R00669, EC 3.5.1.16). Catalysed by acetylornithine deacetylase: BN112_3631, BN112_4640. Alternatively: N-Acetylornithine + L-Glutamate <=> L-Ornithine + N-Acetyl-L-glutamate (R02282, EC 2.3.1.35). Catalysed by glutamate N-acetyltransferase / amino-acid N-acetyltransferase: argJ.

Reaction sequence 7:
Step 1: Glycerone phosphate <=> D-Glyceraldehyde 3-phosphate. D-Glyceraldehyde 3-phosphate <=> Glycerone phosphate (R01015, EC 5.3.1.1). Catalysed by triosephosphate isomerase (TIM): tpiA (BN112_4539).
Step 2: D-Glyceraldehyde 3-phosphate <=> 3-Phospho-D-glyceroyl phosphate. D-Glyceraldehyde 3-phosphate + Orthophosphate + NAD+ <=> 3-Phospho-D-glyceroyl phosphate + NADH + H+ (R01061, EC 1.2.1.12). Catalysed by glyceraldehyde 3-phosphate dehydrogenase (phosphorylating): hexC (BN112_2078).
Step 3: 3-Phospho-D-glyceroyl phosphate <=> 3-Phospho-D-glycerate. ATP + 3-Phospho-D-glycerate <=> ADP + 3-Phospho-D-glyceroyl phosphate (R01512, EC 2.7.2.3). Catalysed by phosphoglycerate kinase: pgk (BN112_2077).
Step 4: 3-Phospho-D-glycerate <=> 2-Phospho-D-glycerate. 2-Phospho-D-glycerate <=> 3-Phospho-D-glycerate (R01518, EC 5.4.2.11). Catalysed by 2,3-bisphosphoglycerate-dependent phosphoglycerate mutase: gpmA (BN112_3119); 2,3-bisphosphoglycerate-dependent phosphoglycerate mutase: gpmB (BN112_2010).
Step 5: 2-Phospho-D-glycerate <=> Phosphoenolpyruvate. 2-Phospho-D-glycerate <=> Phosphoenolpyruvate + H2O (R00658, EC 4.2.1.11). Catalysed by enolase 1/2/3: eno (BN112_4712).
Step 6: Phosphoenolpyruvate => Pyruvate. ATP + Pyruvate <=> ADP + Phosphoenolpyruvate (R00200, EC 2.7.1.40). Catalysed by pyruvate kinase: pykA (BN112_4305).

Reaction sequence 8:
Step 1: L-Aspartate => 4-Phospho-L-aspartate. Reaction R00480 (ask), as in step 1 of reaction sequence 2.
Step 2: 4-Phospho-L-aspartate => L-Aspartate 4-semialdehyde. Reaction R02291 (asd), as in step 2 of reaction sequence 2.
Step 3: L-Aspartate 4-semialdehyde => L-Homoserine. L-Homoserine + NAD+ <=> L-Aspartate 4-semialdehyde + NADH + H+ (R01773, EC 1.1.1.3). Catalysed by homoserine dehydrogenase: BN112_1589. Alternatively: L-Homoserine + NADP+ <=> L-Aspartate 4-semialdehyde + NADPH + H+ (R01775, EC 1.1.1.3). Catalysed by homoserine dehydrogenase: BN112_1589.
Step 4: L-Homoserine => O-Phospho-L-homoserine. ATP + L-Homoserine <=> ADP + O-Phospho-L-homoserine (R01771, EC 2.7.1.39). Catalysed by homoserine kinase type II: thrB (BN112_1415).
Step 5: O-Phospho-L-homoserine => L-Threonine. O-Phospho-L-homoserine + H2O <=> L-Threonine + Orthophosphate (R01466, EC 4.2.3.1). Catalysed by threonine synthase: thrC (BN112_1588), BN112_4673.

Reaction sequence 9:
Step 1: D-Fructose 6-phosphate + D-Glyceraldehyde 3-phosphate <=> D-Erythrose 4-phosphate + D-Xylulose 5-phosphate (R01067, EC 2.2.1.1). Catalysed by transketolase: tktA (BN112_2079).
Step 2: D-Erythrose 4-phosphate + D-Fructose 6-phosphate <=> Sedoheptulose 7-phosphate + D-Glyceraldehyde 3-phosphate. Sedoheptulose 7-phosphate + D-Glyceraldehyde 3-phosphate <=> D-Erythrose 4-phosphate + D-Fructose 6-phosphate (R08575, EC 2.2.1.2). Catalysed by transaldolase: talB (BN112_2014).
Step 3: Sedoheptulose 7-phosphate + D-Glyceraldehyde 3-phosphate <=> D-Ribose 5-phosphate + D-Xylulose 5-phosphate (R01641, EC 2.2.1.1). Catalysed by transketolase: tktA.
Step 4: D-Xylulose 5-phosphate <=> D-Ribulose 5-phosphate. D-Ribulose 5-phosphate <=> D-Xylulose 5-phosphate (R01529, EC 5.1.3.1). Catalysed by ribulose-phosphate 3-epimerase: cbbeP (BN112_3799).
Step 5: D-Ribulose 5-phosphate <=> D-Ribose 5-phosphate. D-Ribose 5-phosphate <=> D-Ribulose 5-phosphate (R01056, EC 5.3.1.6). Catalysed by ribose 5-phosphate isomerase A: rpiA (BN112_1211).

Reaction sequence 10:
Step 1: 3-Phospho-D-glycerate <=> 3-Phosphonooxypyruvate. 3-Phospho-D-glycerate + NAD+ <=> 3-Phosphonooxypyruvate + NADH + H+ (R01513, EC 1.1.1.95). Catalysed by D-3-phosphoglycerate dehydrogenase / 2-oxoglutarate reductase: BN112_1931, BN112_3691, serA (BN112_3948).
Step 2: 3-Phosphonooxypyruvate <=> O-Phospho-L-serine. O-Phospho-L-serine + 2-Oxoglutarate <=> 3-Phosphonooxypyruvate + L-Glutamate (R04173, EC 2.6.1.52). Catalysed by phosphoserine aminotransferase: serC (BN112_1276).
Step 3: O-Phospho-L-serine => L-Serine. O-Phospho-L-serine + H2O <=> L-Serine + Orthophosphate (R00582, EC 3.1.3.3). Catalysed by phosphoserine phosphatase: serB (BN112_4596).

Reaction sequence 11:
Step 1: Chorismate <=> Prephenate (R01715, EC 5.4.99.5). Catalysed by chorismate mutase / prephenate dehydratase: pheA (BN112_1275).
Step 2: Prephenate => Phenylpyruvate. Prephenate <=> Phenylpyruvate + H2O + CO2 (R01373, EC 4.2.1.51). Catalysed by chorismate mutase / prephenate dehydratase: pheA.
Step 3: Phenylpyruvate => L-Phenylalanine. L-Phenylalanine + 2-Oxoglutarate <=> Phenylpyruvate + L-Glutamate (R00694, EC 2.6.1.1, 2.6.1.57, 2.6.1.9). Catalysed by aspartate aminotransferase: aspC (BN112_1109), aatB (BN112_2402), aatB (BN112_2748), aatA (BN112_3700), BN112_4794; histidinol-phosphate aminotransferase: hisC; aromatic-amino-acid transaminase: tyrB (BN112_0100), tyrB (BN112_2275).

Reaction sequence 12:
Step 1: Chorismate => Prephenate. Reaction R01715 (pheA), as in step 1 of reaction sequence 11.
Step 2: Prephenate => 3-(4-Hydroxyphenyl)pyruvate. Prephenate + NAD+ <=> 3-(4-Hydroxyphenyl)pyruvate + CO2 + NADH + H+ (R01728, EC 1.3.1.12). Catalysed by prephenate dehydrogenase: tyrA (BN112_1274).
Step 3: 3-(4-Hydroxyphenyl)pyruvate => L-Tyrosine. L-Tyrosine + 2-Oxoglutarate <=> 3-(4-Hydroxyphenyl)pyruvate + L-Glutamate (R00734, EC 2.6.1.1, 2.6.1.57, 2.6.1.9). Catalysed by aspartate aminotransferase: aspC, aatB, aatA, BN112_4794; histidinol-phosphate aminotransferase: hisC; aromatic-amino-acid transaminase: tyrB.

Reaction sequence 13:
Step 1: Oxaloacetate + Acetyl-CoA => Citrate. Citrate + CoA <=> Acetyl-CoA + H2O + Oxaloacetate (R00351, EC 2.3.3.1, 2.3.3.5). Catalysed by citrate synthase: BN112_0624, gltA (BN112_4739); 2-methylcitrate synthase: prpC (BN112_4730).
Step 2: Citrate => Isocitrate. Citrate <=> cis-Aconitate + H2O (R01325, EC 4.2.1.3). Catalysed by aconitate hydratase: acnA (BN112_1671), acnA (BN112_2117); aconitate hydratase 2 / 2-methylisocitrate dehydratase: acnB (BN112_1665). Then: Isocitrate <=> cis-Aconitate + H2O (R01900, EC 4.2.1.3). Catalysed by aconitate hydratase: acnA; aconitate hydratase 2 / 2-methylisocitrate dehydratase: acnB. Alternatively: Citrate <=> Isocitrate (R01324, EC 4.2.1.3). Catalysed by aconitate hydratase: acnA; aconitate hydratase 2 / 2-methylisocitrate dehydratase: acnB.
Step 3: Isocitrate => 2-Oxoglutarate. Isocitrate + NADP+ <=> Oxalosuccinate + NADPH + H+ (R01899, EC 1.1.1.42). Catalysed by isocitrate dehydrogenase: icdA (BN112_4492). Then: Oxalosuccinate <=> 2-Oxoglutarate + CO2 (R00268, EC 1.1.1.42). Catalysed by isocitrate dehydrogenase: icdA. Alternatively: Isocitrate + NADP+ <=> 2-Oxoglutarate + CO2 + NADPH + H+ (R00267, EC 1.1.1.42). Catalysed by isocitrate dehydrogenase: icdA.

Reaction sequence 14:
Step 1: L-Glutamate => L-Glutamyl 5-phosphate. ATP + L-Glutamate <=> ADP + L-Glutamyl 5-phosphate (R00239, EC 2.7.2.11). Catalysed by glutamate 5-kinase: proB (BN112_3106).
Step 2: L-Glutamyl 5-phosphate => L-Glutamate 5-semialdehyde. L-Glutamate 5-semialdehyde + Orthophosphate + NADP+ <=> L-Glutamyl 5-phosphate + NADPH + H+ (R03313, EC 1.2.1.41). Catalysed by glutamate-5-semialdehyde dehydrogenase: proA (BN112_1183).
Step 3: L-Glutamate 5-semialdehyde => (S)-1-Pyrroline-5-carboxylate. L-Glutamate 5-semialdehyde <=> (S)-1-Pyrroline-5-carboxylate + H2O (R03314). Non-enzymatic.
Step 4: (S)-1-Pyrroline-5-carboxylate => L-Proline. L-Proline + NADP+ <=> (S)-1-Pyrroline-5-carboxylate + NADPH + H+ (R01251, EC 1.5.1.2). Catalysed by pyrroline-5-carboxylate reductase: proC (BN112_0202), proC (BN112_0713).

Reaction sequence 15:
Step 1: Carbamoyl phosphate + L-Ornithine => L-Citrulline. Carbamoyl phosphate + L-Ornithine <=> Orthophosphate + L-Citrulline (R01398, EC 2.1.3.3). Catalysed by ornithine carbamoyltransferase: argF (BN112_1528).
Step 2: L-Citrulline + L-Aspartate => N-(L-Arginino)succinate. ATP + L-Citrulline + L-Aspartate <=> AMP + Diphosphate + N-(L-Arginino)succinate (R01954, EC 6.3.4.5). Catalysed by argininosuccinate synthase: argG (BN112_1529).
Step 3: N-(L-Arginino)succinate => L-Arginine + Fumarate. N-(L-Arginino)succinate <=> Fumarate + L-Arginine (R01086, EC 4.3.2.1). Catalysed by argininosuccinate lyase: argH (BN112_0324), argH (BN112_4546).

Reaction sequence 16 (genes listed for only part of it):
Step 1: L-Aspartate => 4-Phospho-L-aspartate. Reaction R00480 (ask), as in step 1 of reaction sequence 2.
Step 2: 4-Phospho-L-aspartate => L-Aspartate 4-semialdehyde. Reaction R02291 (asd), as in step 2 of reaction sequence 2.
Step 3: L-Aspartate 4-semialdehyde => L-Homoserine. Reaction R01773 (BN112_1589), as in step 3 of reaction sequence 8. Alternatively: Reaction R01775 (BN112_1589), as in step 3 of reaction sequence 8.
Step 4: L-Homoserine => O-Succinyl-L-homoserine. Succinyl-CoA + L-Homoserine <=> CoA + O-Succinyl-L-homoserine (R01777, EC 2.3.1.46). Catalysed by homoserine O-acetyltransferase/O-succinyltransferase: metX (BN112_3868).
Step 5: O-Succinyl-L-homoserine => L-Cystathionine. Reaction R03260. No gene is listed for this step.
Step 6: From the product of step 3: L-Homoserine => O-Phospho-L-homoserine. Reaction R01771 (thrB), as in step 4 of reaction sequence 8.
Step 7: O-Phospho-L-homoserine => L-Cystathionine. Reaction R13363. No gene is listed for this step.
Step 8: L-Cystathionine => L-Homocysteine. L-Cystathionine + H2O <=> L-Homocysteine + Ammonia + Pyruvate (R01286, EC 4.4.1.13). Catalysed by cysteine-S-conjugate beta-lyase: metC (BN112_1914), metC (BN112_2757), metC (BN112_3484), metC (BN112_4550).
Step 9: L-Homocysteine => L-Methionine. 5-Methyltetrahydrofolate + L-Homocysteine <=> Tetrahydrofolate + L-Methionine (R00946, EC 2.1.1.13). Catalysed by 5-methyltetrahydrofolate--homocysteine methyltransferase: metH (BN112_3966). Alternatively: 5-Methyltetrahydropteroyltri-L-glutamate + L-Homocysteine <=> Tetrahydropteroyltri-L-glutamate + L-Methionine (R04405, EC 2.1.1.14). Catalysed by 5-methyltetrahydropteroyltriglutamate--homocysteine methyltransferase: metE (BN112_1438).

Reaction sequence 17 (genes listed for only part of it):
Step 1: Pyruvate => (R)-2-Methylmalate. Reaction R07399. No gene is listed for this step.
Step 2: (R)-2-Methylmalate => 2-Methylmaleate. (R)-2-Methylmalate <=> 2-Methylmaleate + H2O (R03896, EC 4.2.1.35). Catalysed by 3-isopropylmalate/(R)-2-methylmalate dehydratase large subunit: leuC (BN112_0619), leuC (BN112_1387), leuC (BN112_2427), BN112_4318; 3-isopropylmalate/(R)-2-methylmalate dehydratase small subunit: leuD (BN112_0620), leuD (BN112_1386), leuD (BN112_2428), BN112_4317.
Step 3: 2-Methylmaleate => D-erythro-3-Methylmalate. 2-Methylmaleate + H2O <=> D-erythro-3-Methylmalate (R03898, EC 4.2.1.35). Catalysed by 3-isopropylmalate/(R)-2-methylmalate dehydratase large subunit: leuC, BN112_4318; 3-isopropylmalate/(R)-2-methylmalate dehydratase small subunit: leuD, BN112_4317.
Step 4: D-erythro-3-Methylmalate => 2-Oxobutanoate. 2-Oxobutanoate + CO2 + NADH + H+ <=> D-erythro-3-Methylmalate + NAD+ (R00994, EC 1.1.1.85). Catalysed by 3-isopropylmalate dehydrogenase: leuB (BN112_1385), leuB (BN112_2429).

Further reactions:
  N-Acetyl-L-citrulline => L-Citrulline. N-Acetyl-L-citrulline + H2O <=> Acetate + L-Citrulline (R09107, EC 3.5.1.16). Catalysed by acetylornithine deacetylase: BN112_3631, BN112_4640.
  L-Threonine => 2-Oxobutanoate. L-Threonine <=> 2-Oxobutanoate + Ammonia (R00996, EC 4.3.1.19). Catalysed by threonine dehydratase: BN112_2146, ilvA (BN112_2191), ilvA (BN112_3933), tdcB (BN112_4536).
  L-Methionine => S-Adenosyl-L-methionine. Orthophosphate + Diphosphate + S-Adenosyl-L-methionine <=> ATP + L-Methionine + H2O (R00177, EC 2.5.1.6). Catalysed by S-adenosylmethionine synthetase: metK (BN112_3219).
  S-Adenosyl-L-homocysteine => S-Ribosyl-L-homocysteine. S-Adenosyl-L-homocysteine + H2O <=> S-Ribosyl-L-homocysteine + Adenine (R00194, EC 3.2.2.9). Catalysed by adenosylhomocysteine nucleosidase: BN112_3202.
  L-Arginine => L-Ornithine + Urea. L-Arginine + H2O <=> L-Ornithine + Urea (R00551, EC 3.5.3.1). Catalysed by arginase: BN112_2607.
  D-Fructose 1,6-bisphosphate <=> D-Glyceraldehyde 3-phosphate. D-Fructose 1,6-bisphosphate <=> Glycerone phosphate + D-Glyceraldehyde 3-phosphate (R01068, EC 4.1.2.13). Catalysed by fructose-bisphosphate aldolase, class II: cbbA (BN112_2051).
  Prephenate => L-Arogenate. Oxaloacetate + L-Arogenate <=> L-Aspartate + Prephenate (R01731, EC 2.6.1.57). Catalysed by aromatic-amino-acid transaminase: tyrB.
  L-Arogenate => L-Phenylalanine. L-Arogenate <=> L-Phenylalanine + H2O + CO2 (R00691, EC 4.2.1.51). Catalysed by chorismate mutase / prephenate dehydratase: pheA.
  L-Serine => O-Acetyl-L-serine. L-Serine + Acetyl-CoA <=> O-Acetyl-L-serine + CoA (R00586, EC 2.3.1.30). Catalysed by serine O-acetyltransferase: srpH (BN112_1713).
  D-Ribose 5-phosphate => 5-Phospho-alpha-D-ribose 1-diphosphate. ATP + D-Ribose 5-phosphate <=> AMP + 5-Phospho-alpha-D-ribose 1-diphosphate (R01049, EC 2.7.6.1). Catalysed by ribose-phosphate pyrophosphokinase: prsA (BN112_2541).
  L-Aspartate 4-semialdehyde => L-2,4-Diaminobutanoate. L-Glutamate + L-Aspartate 4-semialdehyde <=> 2-Oxoglutarate + L-2,4-Diaminobutanoate (R06977, EC 2.6.1.76). Catalysed by diaminobutyrate-2-oxoglutarate transaminase: ectB (BN112_1021).
  Pyruvate => Oxaloacetate. ATP + Pyruvate + HCO3- <=> ADP + Orthophosphate + Oxaloacetate (R00344, EC 6.4.1.1). Catalysed by pyruvate carboxylase: BN112_2829.
  3-Methyl-2-oxobutanoic acid => alpha-Isopropylmalate. alpha-Isopropylmalate + CoA <=> Acetyl-CoA + 3-Methyl-2-oxobutanoic acid + H2O (R01213, EC 2.3.3.13). Catalysed by 2-isopropylmalate synthase: leuA (BN112_2984), leuA (BN112_3501).
  alpha-Isopropylmalate => (2R,3S)-3-Isopropylmalate. (2R,3S)-3-Isopropylmalate <=> alpha-Isopropylmalate (R10170, EC 4.2.1.33). Catalysed by 3-isopropylmalate/(R)-2-methylmalate dehydratase large subunit: leuC, BN112_4318; 3-isopropylmalate/(R)-2-methylmalate dehydratase small subunit: leuD, BN112_4317.
  (2R,3S)-3-Isopropylmalate => 4-Methyl-2-oxopentanoate. (2R,3S)-3-Isopropylmalate + NAD+ <=> 4-Methyl-2-oxopentanoate + CO2 + NADH + H+ (R10052, EC 1.1.1.85). Catalysed by 3-isopropylmalate dehydrogenase: leuB.
  L-Aspartate <=> Oxaloacetate. L-Aspartate + 2-Oxoglutarate <=> Oxaloacetate + L-Glutamate (R00355, EC 2.6.1.1). Catalysed by aspartate aminotransferase: aspC, aatB, aatA, BN112_4794.
  L-Aspartate => L-Asparagine. ATP + L-Aspartate + L-Glutamine + H2O <=> AMP + Diphosphate + L-Asparagine + L-Glutamate (R00578, EC 6.3.5.4). Catalysed by asparagine synthase (glutamine-hydrolysing): BN112_2562, wbmC (BN112_3269), wbmI (BN112_3275), BN112_3288.
  L-Glutamine => L-Glutamate. 2 L-Glutamate + NADP+ <=> L-Glutamine + 2-Oxoglutarate + NADPH + H+ (R00114, EC 1.4.1.13). Catalysed by glutamate synthase (NADPH) large chain: gltB (BN112_3590); glutamate synthase (NADPH) small chain: BN112_3589.
  L-Threonine <=> Glycine. L-Threonine <=> Glycine + Acetaldehyde (R00751, EC 4.1.2.48). Catalysed by threonine aldolase: ltaE (BN112_4692).
  Glycine <=> L-Serine. 5,10-Methylenetetrahydrofolate + Glycine + H2O <=> Tetrahydrofolate + L-Serine (R00945, EC 2.1.2.1). Catalysed by glycine hydroxymethyltransferase: glyA (BN112_2727), glyA (BN112_4074).
  L-Serine => Pyruvate. L-Serine <=> Pyruvate + Ammonia (R00220, EC 4.3.1.17, 4.3.1.19). Catalysed by L-serine dehydratase: sdaA (BN112_1037); threonine dehydratase: BN112_2146, ilvA, tdcB.
  (S)-1-Pyrroline-5-carboxylate => L-Proline. L-Proline + NAD+ <=> (S)-1-Pyrroline-5-carboxylate + NADH + H+ (R01248, EC 1.5.1.2). Catalysed by pyrroline-5-carboxylate reductase: proC.
  O-Acetyl-L-serine => S-Sulfo-L-cysteine. O-Acetyl-L-serine + Thiosulfate <=> S-Sulfo-L-cysteine + Acetate (R03132, EC 2.5.1.144). Catalysed by S-sulfo-L-cysteine synthase (O-acetyl-L-serine-dependent): cysM (BN112_1264).
  L-Histidinol => L-Histidine. L-Histidinol + 2 NAD+ + H2O <=> L-Histidine + 2 NADH + 2 H+ (R01158, EC 1.1.1.23). Catalysed by histidinol dehydrogenase: hisD.
  L-Leucine <=> 4-Methyl-2-oxopentanoate. L-Leucine + 2-Oxoglutarate <=> 4-Methyl-2-oxopentanoate + L-Glutamate (R01090, EC 2.6.1.42). Catalysed by branched-chain amino acid aminotransferase: ilvE, BN112_4623.

This pathway is Biosynthesis of amino acids - Bordetella bronchiseptica 253.
KEGG pathway bbh01230
Class: Pathway map

This map presents a modular architecture of the biosynthesis pathways of twenty amino acids, which may be viewed as consisting of the core part and its extensions. The core part is the KEGG module for conversion of three-carbon compounds from glyceraldehyde-3P to pyruvate, together with the pathways around serine and glycine. This KEGG module is the most conserved one in the KEGG MODULE database and is found in almost all the completely sequenced genomes. The extensions are the pathways containing the reaction modules RM001, RM033, RM032, and RM002 for biosynthesis of branched-chain amino acids (left) and basic amino acids (bottom), and the pathways for biosynthesis of histidine and aromatic amino acids (top right). It is interesting to note that the so-called essential amino acids that cannot be synthesized in human and other organisms generally appear in these extensions. Furthermore, the bottom extension of basic amino acids appears to be most divergent containing multiple pathways for lysine biosynthesis and multiple gene sets for arginine biosynthesis.

Modules complete in this genome:
  Valine/isoleucine biosynthesis, pyruvate => valine / 2-oxobutanoate => isoleucine (M00019)
  Serine biosynthesis, glycerate-3P => serine (M00020)
  Shikimate pathway, phosphoenolpyruvate + erythrose-4P => chorismate (M00022)
  Tryptophan biosynthesis, chorismate => tryptophan (M00023)
  Phenylalanine biosynthesis, chorismate => phenylpyruvate => phenylalanine (M00024)
  Tyrosine biosynthesis, chorismate => HPP => tyrosine (M00025)
  Histidine biosynthesis, PRPP => histidine (M00026)
  Ornithine biosynthesis, glutamate => ornithine (M00028)
  Ectoine biosynthesis, aspartate => ectoine (M00033)
  Citrate cycle, first carbon oxidation, oxaloacetate => 2-oxoglutarate (M00010)
  Glycolysis, core module involving three-carbon compounds (M00002)
  PRPP biosynthesis, ribose-5P => PRPP (M00005)
  Pentose phosphate pathway, non-oxidative phase, fructose-6P => ribose-5P (M00007)
  Proline biosynthesis, glutamate => proline (M00015)
  Lysine biosynthesis, succinyl-DAP pathway, aspartate => lysine (M00016)
  Threonine biosynthesis, aspartate => homoserine => threonine (M00018)
  Isoleucine biosynthesis, threonine => 2-oxobutanoate => isoleucine (M00570)
  Leucine biosynthesis, 2-oxoisovalerate => 2-oxoisocaproate (M00432)
  Arginine biosynthesis, ornithine => arginine (M00844)
